SGB_021 (petemeng/metagenomics-best-practices): glycine betaine degradation III
Organism: an organism or community that the file does not name
4 reactions and 2 genes.

reaction | equation | compartment | EC | gene rule | PMID
rxn44493_c0: 2-iminopropanoate deaminase | H2O + 2-iminiopropanoate → Pyruvate + NH3 | cytosol | 3.5.99.10 | - | -
rxn00165_c0: L-serine ammonia-lyase | L-Serine → Pyruvate + NH3 | cytosol | 4.3.1.19 | SGB_021__k141_35803_4 | -
rxn00692_c0: 5,10-Methylenetetrahydrofolate:glycine hydroxymethyltransferase | H2O + Glycine + 5-10-Methylenetetrahydrofolate ⇌ L-Serine + Tetrahydrofolate | cytosol | 2.1.2.1 | SGB_021__k141_15620_8 | -
rxn15964_c0: 5,10-methylenetetrahydromethanopterin:glycine hydroxymethyltransferase | L-Serine + H4MPT → H2O + Glycine + 5,10-Methylenetetrahydromethanopterin | cytosol | 2.1.2.1 | SGB_021__k141_15620_8 | -

Genes: SGB_021__k141_35803_4, SGB_021__k141_15620_8